Anaplerotic Reactions in Limosilactobacillus reuteri
Subsystem of Lreu_LTH5448 (Lactobacillus_reuteri_MM41A_GEM), a genome-scale metabolic model of Limosilactobacillus reuteri. It holds 4 reactions and 8 genes.
The model file names no subsystems; reactions are grouped by the subsystem or pathway that their identifiers have in BiGG, VMH, KEGG or MetaCyc, so a group may be only a fragment of its pathway.

reaction | equation | compartment | EC | gene rule | PMID
ME1: Malic enzyme (NAD) | L-Malate + NAD+ => CO2 + NADH + Pyruvate | cytosol | 1.1.1.38, 1.1.1.39 | HN00_RS08230 | -
PPA: Inorganic diphosphatase | H2O + Diphosphate => H+ + 2 Phosphate | cytosol | 3.6.1.1 | HN00_RS08615 or (HN00_RS02670 or b2744_missing or b4226_missing) | -
PPA2: Inorganic triphosphatase | H2O + Inorganic triphosphate => H+ + Phosphate + Diphosphate | cytosol | 3.6.1.25 | (HN00_RS02670 or b2744_missing) or (lp_0841_missing or HN00_RS02670 or HN00_RS00935) | -
PPCK: phosphoenolpyruvate carboxykinase | ATP + Oxaloacetate => ADP + CO2 + Phosphoenolpyruvate | cytosol | 4.1.1.49 | HN00_RS08465 | -